B_fragilis_HM_710 (behzadk/ParaGEM): Pyruvate metabolism
Organism: an organism or community that the file does not name
8 reactions and 8 genes.
The model file names no subsystems; reactions are grouped by the subsystem or pathway that their identifiers have in BiGG, VMH, KEGG or MetaCyc, so a group may be only a fragment of its pathway.

reaction | equation | compartment | EC | gene rule | PMID
ACALD: Acetaldehyde dehydrogenase (acetylating) | Acetaldehyde + CoA + NAD+ ⇌ Acetyl-CoA + H+ + NADH | cytosol | 1.2.1.10 | - | -
PTAr: Phosphotransacetylase | Acetyl-CoA + Phosphate ⇌ Acetyl phosphate + CoA | cytosol | 2.3.1.8 | EIY89648_1 or EIY99218_1 | -
ACKr: Acetate kinase | Acetate + ATP ⇌ Acetyl phosphate + ADP | cytosol | 2.7.2.15 | EIY96386_1 or EIY99219_1 | -
LALDO: D-Lactaldehyde NAD+ oxidoreductase (glutathione-formylating) | Reduced glutathione + D-Lactaldehyde + NAD+ ⇌ H+ + (R)-S-Lactoylglutathione + NADH | cytosol | - | - | -
LDH_D: D-lactate dehydrogenase | D-Lactate + NAD+ ⇌ H+ + NADH + Pyruvate | cytosol | 1.1.1.28 | EIY97647_1 | -
PFL: Pyruvate formate lyase | CoA + Pyruvate → Acetyl-CoA + Formate | cytosol | 2.3.1.54 | EIY98478_1 or (EIY98477_1 and EIY98478_1) | -
POX2: Pyruvate Oxidase (2) | H+ + H2O + 1.5 O2 + Phosphate + Pyruvate → Acetyl phosphate + CO2 + 2 Hydrogen peroxide | cytosol | - | - | -
OAADC: Oxaloacetate decarboxylase | H+ + Oxaloacetate → CO2 + Pyruvate | cytosol | 4.1.1.3 | EIY91102_1 | -